Nitrotoluene degradation in Deinococcus gobiensis (strain DSM 21396 / JCM 16679 / CGMCC 1.7299 / I-0)
Subsystem of Path2Models BMID000000142290, a genome-scale metabolic model of Deinococcus gobiensis (strain DSM 21396 / JCM 16679 / CGMCC 1.7299 / I-0). It holds 1 reaction and 2 genes.
The model assigns no subsystems; reactions are grouped by the KEGG pathway of their KEGG reaction, so a group may be only a fragment of its pathway. Arrows are two-way because the pipeline did not curate directions.

reaction | equation | compartment | EC | gene rule | PMID
MNXR17778_i: R08034 | 2,4-Diamino-6-nitrotoluene <-> 2,4-Diamino-6-hydroxylaminotoluene | intracellular | 1.12.7.2, 1.12.99.6, 1.2.7.1, 1.2.7.4, 1.2.99.2, 2.1.1.245 | DGo_CA2532 or DGo_CA2534 | -

Genes: DGo_CA2532, DGo_CA2534